Transport in Bacteroides neonati MS4
Subsystem of EMBL GEMs Bacteroides neonati MS4, a genome-scale metabolic model of Bacteroides neonati MS4. It holds 62 reactions and 38 genes.
The model file names no subsystems; reactions are grouped by the subsystem or pathway that their identifiers have in BiGG, VMH, KEGG or MetaCyc, so a group may be only a fragment of its pathway.

- H+ [extracellular space] + 2-Phosphoglycolate [extracellular space] <=> 2-Phosphoglycolate [cytosol] + H+ [cytosol]. 2 Phosphoglycolate transport inout via proton symport, no gene assigned.
- 3'-AMP [extracellular space] + H+ [extracellular space] <=> H+ [cytosol] + 3'-AMP [cytosol]. 3  AMP transport inout via proton symport, no gene assigned.
- 3'-cmp [extracellular space] + H+ [extracellular space] <=> H+ [cytosol] + 3'-cmp [cytosol]. 3  CMP transport in via proton symport, no gene assigned.
- 3'-GMP [extracellular space] + H+ [extracellular space] <=> H+ [cytosol] + 3'-GMP [cytosol]. Guanosine 3  phsophate transport inout via proton symport, no gene assigned.
- 3'-UMP [extracellular space] + H+ [extracellular space] <=> H+ [cytosol] + 3'-UMP [cytosol]. 3  UMP transport in via proton symport, no gene assigned.
- Adenosine [extracellular space] + H+ [extracellular space] => Adenosine [cytosol] + H+ [cytosol]. Adenosine transport in via proton symport, encoded by WP_042368460.1.
- ATP [cytosol] + Cadmium [cytosol] + H2O [cytosol] => ADP [cytosol] + H+ [cytosol] + Phosphate [cytosol] + Cadmium [extracellular space]. Cadmium transport out via ABC system (EC 3.6.3.46), encoded by WP_042371946.1.
- Cadmium [cytosol] + H+ [extracellular space] + Potassium [extracellular space] => H+ [cytosol] + Potassium [cytosol] + Cadmium [extracellular space]. Cadminum transport out via antiport, encoded by WP_042367508.1.
- ATP [cytosol] + H2O [cytosol] + Cellulose (n=6 repeating units) [extracellular space] => ADP [cytosol] + H+ [cytosol] + Phosphate [cytosol] + Cellulose (n=6 repeating units) [cytosol]. Oligo-cellulose (6) transport via ABC system, no gene assigned.
- ATP [cytosol] + H2O [cytosol] + Choline sulfate [extracellular space] => ADP [cytosol] + H+ [cytosol] + Phosphate [cytosol] + Choline sulfate [cytosol]. Choline sulfate transport in via ABC system, no gene assigned.
- Co2+ [cytosol] <=> Co2+ [extracellular space]. Cobalt (Co+2) transport via diffusion (extracellular to cytoplasm), encoded by WP_042372106.1.
- H+ [extracellular space] + Chromate [cytosol] => H+ [cytosol] + Chromate [extracellular space]. Chromate transport out via proton antiport, encoded by WP_042372896.1.
- ATP [cytosol] + Cu2+ [cytosol] + H2O [cytosol] => ADP [cytosol] + H+ [cytosol] + Phosphate [cytosol] + Cu2+ [extracellular space]. Copper export via ATPase (EC 3.6.3.4), encoded by WP_042369010.1.
- Cys-Gly [extracellular space] + H+ [extracellular space] => Cys-Gly [cytosol] + H+ [cytosol]. Cys Gly transport in via symport, no gene assigned.
- Cytidine [extracellular space] + H+ [extracellular space] => Cytidine [cytosol] + H+ [cytosol]. Cytidine transport in via proton symport, encoded by WP_042368460.1.
- H+ [extracellular space] + Diacetyl [cytosol] => H+ [cytosol] + Diacetyl [extracellular space]. Diacetyl transport out via proton antiport, no gene assigned.
- Dodecanoate (n-C12:0) [periplasm] + H+ [periplasm] => Dodecanoate (n-C12:0) [cytosol] + H+ [cytosol]. Dodecanoate transport via proton symport, no gene assigned.
- ATP [cytosol] + H2O [cytosol] + Fe2+ [extracellular space] => ADP [cytosol] + Fe2+ [cytosol] + H+ [cytosol] + Phosphate [cytosol]. Iron (II) transport via ABC system, encoded by WP_042368007.1 or WP_042368381.1.
- ATP [cytosol] + H2O [cytosol] + 2 Citrate [extracellular space] + Fe3+ [extracellular space] => ADP [cytosol] + 2 Citrate [cytosol] + Fe3+ [cytosol] + H+ [cytosol] + Phosphate [cytosol]. Iron  III  dicitrate transport via ABC system, encoded by WP_042372374.1.
- H+ [extracellular space] + Folate [extracellular space] <=> H+ [cytosol] + Folate [cytosol]. Folate transport via proton simport, no gene assigned.
- Phosphoenolpyruvate [cytosol] + D-Fructose [extracellular space] => D-Fructose 1-phosphate [cytosol] + Pyruvate [cytosol]. D-fructose transport via PEP:Pyr PTS, no gene assigned.
- D-Galactose [extracellular space] + H+ [extracellular space] => D-Galactose [cytosol] + H+ [cytosol]. D galactose transport in via proton symport, encoded by WP_042372243.1.
- Phosphoenolpyruvate [cytosol] + Galactitol [extracellular space] => Galactitol 1-phosphate [cytosol] + Pyruvate [cytosol]. Galactitol transport via PEP:Pyr PTS, no gene assigned.
- D-Galacturonate [extracellular space] + H+ [extracellular space] <=> D-Galacturonate [cytosol] + H+ [cytosol]. D-galacturonate transport via proton symport, reversible, encoded by WP_081713069.1.
- D-Glucuronate [extracellular space] + H+ [extracellular space] <=> D-Glucuronate [cytosol] + H+ [cytosol]. D-glucuronate transport via proton symport, reversible, encoded by WP_081713069.1.
- ATP [cytosol] + H2O [cytosol] + Beta-1,3/1,4-glucan (Barley, n=6, Glc beta1->3,4 Glc) [extracellular space] => ADP [cytosol] + H+ [cytosol] + Phosphate [cytosol] + Beta-1,3/1,4-glucan (Barley, n=6, Glc beta1->3,4 Glc) [cytosol]. Glucan transport via ATP transporter, no gene assigned.
- ATP [cytosol] + H2O [cytosol] + Beta-1,3/1,4-glucan (Barley, n=4, Glc beta1->3,4 Glc) [extracellular space] => ADP [cytosol] + H+ [cytosol] + Phosphate [cytosol] + Beta-1,3/1,4-glucan (Barley, n=4, Glc beta1->3,4 Glc) [cytosol]. Glucan transport via ATP transporter, no gene assigned.
- Phosphate [cytosol] + Glycerol 3-phosphate [extracellular space] => Glycerol 3-phosphate [cytosol] + Phosphate [extracellular space]. Glycerol-3-phosphate : phosphate antiporter, encoded by WP_042368065.1.
- H+ [periplasm] + Hexadecanoate (n-C16:0) [periplasm] => H+ [cytosol] + Hexadecanoate (n-C16:0) [cytosol]. Hexadecanoate transport via proton symport, encoded by WP_042366799.1.
- H+ [extracellular space] + 4-Hydroxyphenylacetate [extracellular space] <=> H+ [cytosol] + 4-Hydroxyphenylacetate [cytosol]. Ydroxyphenylacetate transport in via proton symporter, no gene assigned.
- H+ [extracellular space] + Inosine [extracellular space] => H+ [cytosol] + Inosine [cytosol]. Inosine transport in via proton symport, encoded by WP_042368460.1.
- H+ [extracellular space] + Myo-Inositol [extracellular space] <=> H+ [cytosol] + Myo-Inositol [cytosol]. Inositol transport in via proton symport, no gene assigned.
- Potassium [extracellular space] => Potassium [cytosol]. Potassium transport via uniport (facilitated diffusion), encoded by WP_042369320.1.
- ATP [cytosol] + H2O [cytosol] + Laminaribiose [extracellular space] => ADP [cytosol] + H+ [cytosol] + Phosphate [cytosol] + Laminaribiose [cytosol]. Laminoribiose transport via ABC-transporter, no gene assigned.
- L-Lactate [cytosol] + Sodium [cytosol] + 2 H+ [extracellular space] + L-Malate [extracellular space] => 2 H+ [cytosol] + L-Malate [cytosol] + L-Lactate [extracellular space] + Sodium [extracellular space]. Malate HNa lactate antiporter, encoded by WP_042371791.1.
- ATP [cytosol] + H2O [cytosol] + Maltoheptaose [extracellular space] => ADP [cytosol] + H+ [cytosol] + Maltoheptaose [cytosol] + Phosphate [cytosol]. MALTHPabc, no gene assigned.
- ATP [cytosol] + H2O [cytosol] + Mannotetraose [extracellular space] => ADP [cytosol] + H+ [cytosol] + Phosphate [cytosol] + Mannotetraose [cytosol]. Mannotetraose transport via ABC transporter, no gene assigned.
- ATP [cytosol] + H2O [cytosol] + Magnesium [extracellular space] => ADP [cytosol] + H+ [cytosol] + Magnesium [cytosol] + Phosphate [cytosol]. Magnesium transport via ABC system (EC 3.6.3.2), encoded by WP_042367010.1.
- Magnesium [extracellular space] => Magnesium [cytosol]. Magnesium transport in/out via permease (no H+), encoded by WP_042368729.1 or WP_042372106.1.
- ATP [cytosol] + H2O [cytosol] + Mn2+ [extracellular space] => ADP [cytosol] + H+ [cytosol] + Mn2+ [cytosol] + Phosphate [cytosol]. Manganese transport via ABC system (EC 3.6.3.35), encoded by WP_042366302.1 and WP_042367203.1 and WP_042368799.1.
- H+ [extracellular space] + Mn2+ [extracellular space] => H+ [cytosol] + Mn2+ [cytosol]. Manganese transport in via proton symport, encoded by WP_042368887.1.
- ATP [cytosol] + H2O [cytosol] + Nickel [extracellular space] => ADP [cytosol] + H+ [cytosol] + Nickel [cytosol] + Phosphate [cytosol]. Nickel transport via ABC system (EC 3.6.3.24), no gene assigned.
- H+ [periplasm] + Undecaprenyl diphosphate galactose-rhamnose-mannose-abequose-acetyl [cytosol] => H+ [cytosol] + Undecaprenyl diphosphate galactose-rhamnose-mannose-abequose-acetyl [periplasm]. O-antigen unit (O5) translocase, no gene assigned.
- Undecaprenyl diphosphate galactose-rhamnose-mannose-abequose-acetyl [periplasm] => Undecaprenyl diphosphate galactose-rhamnose-mannose-abequose-acetyl [extracellular space]. O-antigen unit (O5) translocase, no gene assigned.
- H+ [periplasm] + Octadecanoate (n-C18:0) [periplasm] => H+ [cytosol] + Octadecanoate (n-C18:0) [cytosol]. Octadecanoate transport via proton symport, no gene assigned.
- H+ [extracellular space] + Phenylacetic acid [extracellular space] <=> H+ [cytosol] + Phenylacetic acid [cytosol]. PACt2r, no gene assigned.
- ATP [cytosol] + H2O [cytosol] + Phosphate [extracellular space] => ADP [cytosol] + H+ [cytosol] + 2 Phosphate [cytosol]. Phosphate transport via ABC system (EC 3.6.3.27), encoded by WP_042367562.1 or (WP_042367562.1 and WP_042367564.1 and WP_042367566.1 and WP_042367568.1).
- 3 Sodium [extracellular space] + Phosphate [extracellular space] => 3 Sodium [cytosol] + Phosphate [cytosol]. Phosphate transport in/out via three Na+ symporter, encoded by WP_042366659.1.
- H+ [extracellular space] + Raffinose [extracellular space] => H+ [cytosol] + Raffinose [cytosol]. Raffinose transport in via proton symport, no gene assigned.
- 3 H+ [cytosol] + NAD+ [cytosol] + Ferredoxin (reduced form 4:2) [cytosol] => NADH [cytosol] + 2 H+ [extracellular space] + Ferredoxin (oxidized form 4:2) [cytosol]. Ferredoxin:NAD oxidoreductase ( 2 protons traslocation), encoded by WP_042369917.1 and WP_042369919.1 and WP_042369920.1 and WP_042369922.1 and WP_042369924.1 and WP_042369926.1.
- H+ [extracellular space] + Sulfate [extracellular space] => H+ [cytosol] + Sulfate [cytosol]. Sulfate transport in via proton symport, encoded by WP_042366358.1.
- ATP [cytosol] + H2O [cytosol] + Spermidine [extracellular space] => ADP [cytosol] + H+ [cytosol] + Phosphate [cytosol] + Spermidine [cytosol]. Spermidine transport via ABC system (EC 3.6.3.31), encoded by WP_042370103.1 and WP_042370106.1 and WP_042370108.1 and WP_042370241.1.
- Sulfur [extracellular space] <=> Sulfur [cytosol]. Sulfur diffusion, spontaneous (no gene).
- H+ [extracellular space] + Thymidine [extracellular space] => H+ [cytosol] + Thymidine [cytosol]. Thymidine transport in via proton symport, encoded by WP_042368460.1.
- H+ [extracellular space] + Thymine [extracellular space] <=> H+ [cytosol] + Thymine [cytosol]. Thymine transport inout via proton symport, no gene assigned.
- H+ [periplasm] + Tetradecanoate (n-C14:0) [periplasm] => H+ [cytosol] + Tetradecanoate (n-C14:0) [cytosol]. Tetradecanoate transport via proton symport, no gene assigned.
- H+ [extracellular space] + Xanthine [extracellular space] => H+ [cytosol] + Xanthine [cytosol]. Xanthine transport in via proton symport, encoded by WP_042368318.1.
- ATP [cytosol] + H2O [cytosol] + Xylotriose [extracellular space] => ADP [cytosol] + H+ [cytosol] + Phosphate [cytosol] + Xylotriose [cytosol]. Xylotriose ABC transport, no gene assigned.
- ATP [cytosol] + H2O [cytosol] + Xylan (4 backbone units, 1 glcur side chain) [extracellular space] => ADP [cytosol] + H+ [cytosol] + Phosphate [cytosol] + Xylan (4 backbone units, 1 glcur side chain) [cytosol]. Oligo-xylan ABC transport, no gene assigned.
- ATP [cytosol] + H2O [cytosol] + Xylobiose [extracellular space] => ADP [cytosol] + H+ [cytosol] + Phosphate [cytosol] + Xylobiose [cytosol]. Xylobiose ABC transport, no gene assigned.
- Zinc [cytosol] + H+ [extracellular space] + Potassium [extracellular space] => H+ [cytosol] + Potassium [cytosol] + Zinc [extracellular space]. Zinc transport out via antiport, encoded by WP_042367508.1.
- ATP [cytosol] + H2O [cytosol] + Zinc [extracellular space] => ADP [cytosol] + H+ [cytosol] + Phosphate [cytosol] + Zinc [cytosol]. Zinc transport via ABC system (EC 3.6.3.5), encoded by WP_042366302.1 and WP_042367203.1 and WP_042368799.1.